Pathway: Metabolic pathways - Streptomyces collinus (part 3 of 9)
KEGG pathway sci01100
Organism: Streptomyces collinus (Prokaryotes > Bacteria > Actinomycetota > Streptomyces)
Projected from a reference pathway through KEGG orthologs, so not all of it need apply to this organism.
Only part of this genome's gene assignments is listed here.

## Pantothenate biosynthesis, valine/L-aspartate => pantothenate (module M00119, complete in this genome)
5. (R)-Pantoate + beta-Alanine <=> Pantothenate. ATP + (R)-Pantoate + beta-Alanine <=> AMP + Diphosphate + Pantothenate (R02473, EC 6.3.2.1). Catalysed by pantoate--beta-alanine ligase: panC (B446_20790).

## Coenzyme A biosynthesis, pantothenate => CoA (module M00120, complete in this genome)
1. Pantothenate <=> D-4'-Phosphopantothenate. ATP + Pantothenate <=> ADP + D-4'-Phosphopantothenate (R03018, EC 2.7.1.33). Catalysed by type I pantothenate kinase: B446_22225; type III pantothenate kinase: B446_20805.
2. D-4'-Phosphopantothenate <=> (R)-4'-Phosphopantothenoyl-L-cysteine. CTP + D-4'-Phosphopantothenate + L-Cysteine <=> CMP + Diphosphate + (R)-4'-Phosphopantothenoyl-L-cysteine (R04231, EC 6.3.2.5). Catalysed by phosphopantothenoylcysteine decarboxylase / phosphopantothenate---cysteine ligase: B446_07630.
3. (R)-4'-Phosphopantothenoyl-L-cysteine <=> Pantetheine 4'-phosphate. (R)-4'-Phosphopantothenoyl-L-cysteine <=> Pantetheine 4'-phosphate + CO2 (R03269, EC 4.1.1.36). Catalysed by phosphopantothenoylcysteine decarboxylase / phosphopantothenate---cysteine ligase: B446_07630.
4. Pantetheine 4'-phosphate <=> Dephospho-CoA. ATP + Pantetheine 4'-phosphate <=> Diphosphate + Dephospho-CoA (R03035, EC 2.7.7.3). Catalysed by pantetheine-phosphate adenylyltransferase: coaD (B446_26165).
5. Dephospho-CoA <=> CoA. ATP + Dephospho-CoA <=> ADP + CoA (R00130, EC 2.7.1.24). Catalysed by dephospho-CoA kinase: coaE (B446_10385).

## Biotin biosynthesis, pimeloyl-ACP/CoA => biotin (module M00123, complete in this genome)
1. Pimeloyl-[acyl-carrier protein] <=> 8-Amino-7-oxononanoate. Pimeloyl-[acyl-carrier protein] + L-Alanine <=> 8-Amino-7-oxononanoate + Acyl-carrier protein + CO2 (R10124, EC 2.3.1.47). Catalysed by 8-amino-7-oxononanoate synthase: B446_06505.
2. New starting compound: Pimeloyl-CoA <=> 8-Amino-7-oxononanoate. Pimeloyl-CoA + L-Alanine <=> 8-Amino-7-oxononanoate + CoA + CO2 (R03210, EC 2.3.1.47). Catalysed by 8-amino-7-oxononanoate synthase: B446_06505.
3. 8-Amino-7-oxononanoate <=> 7,8-Diaminononanoate. S-Adenosyl-L-methionine + 8-Amino-7-oxononanoate <=> S-Adenosyl-4-methylthio-2-oxobutanoate + 7,8-Diaminononanoate (R03231, EC 2.6.1.62). Catalysed by adenosylmethionine---8-amino-7-oxononanoate aminotransferase: B446_06515.
4. 7,8-Diaminononanoate <=> Dethiobiotin. ATP + 7,8-Diaminononanoate + CO2 <=> ADP + Orthophosphate + Dethiobiotin (R03182, EC 6.3.3.3). Catalysed by dethiobiotin synthetase: bioD (B446_06520).
5. Dethiobiotin <=> Biotin. Dethiobiotin + Sulfur donor + 2 S-Adenosyl-L-methionine + 2 e- + 2 H+ <=> Biotin + 2 L-Methionine + 2 5'-Deoxyadenosine (R01078, EC 2.8.1.6). Catalysed by biotin synthase: B446_06510.

## GABA (gamma-Aminobutyrate) shunt (module M00027, complete in this genome)
1. L-Glutamate <=> 4-Aminobutanoate. L-Glutamate <=> 4-Aminobutanoate + CO2 (R00261, EC 4.1.1.15). Catalysed by glutamate decarboxylase: B446_20640.
2. 4-Aminobutanoate <=> Succinate semialdehyde. 4-Aminobutanoate + 2-Oxoglutarate <=> Succinate semialdehyde + L-Glutamate (R01648, EC 2.6.1.19). Catalysed by 4-aminobutyrate aminotransferase: B446_29465; 4-aminobutyrate aminotransferase / (S)-3-amino-2-methylpropionate transaminase / 5-aminovalerate transaminase: B446_26610.
3. Succinate semialdehyde <=> Succinate. Succinate semialdehyde + NAD+ + H2O <=> Succinate + NADH + H+ (R00713, EC 1.2.1.16). Catalysed by succinate-semialdehyde dehydrogenase / glutarate-semialdehyde dehydrogenase: gabD1 (B446_06300), gabD2 (B446_22440), B446_31585. Alternatively: Succinate semialdehyde + NADP+ + H2O <=> Succinate + NADPH + H+ (R00714, EC 1.2.1.16, 1.2.1.79). Catalysed by succinate-semialdehyde dehydrogenase / glutarate-semialdehyde dehydrogenase: gabD1, gabD2, B446_31585.

## Adenine ribonucleotide biosynthesis, IMP => ADP,ATP (module M00049, complete in this genome)
1. IMP <=> N6-(1,2-Dicarboxyethyl)-AMP. GTP + IMP + L-Aspartate <=> GDP + Orthophosphate + N6-(1,2-Dicarboxyethyl)-AMP (R01135, EC 6.3.4.4). Catalysed by adenylosuccinate synthase: B446_20110.
2. N6-(1,2-Dicarboxyethyl)-AMP <=> AMP. N6-(1,2-Dicarboxyethyl)-AMP <=> Fumarate + AMP (R01083, EC 4.3.2.2). Catalysed by adenylosuccinate lyase: B446_06570.
3. AMP <=> ADP. ATP + AMP <=> 2 ADP (R00127, EC 2.7.4.3). Catalysed by adenylate kinase: adk (B446_22160).
4. ADP <=> ATP. ATP + NDP <=> ADP + Nucleoside triphosphate (R00331, EC 2.7.4.6). Catalysed by nucleoside-diphosphate kinase: ndk.

## Assimilatory sulfate reduction, sulfate => H2S (module M00176, complete in this genome)
1. Sulfate <=> Adenylyl sulfate. ATP + Sulfate <=> Diphosphate + Adenylyl sulfate (R00529, EC 2.7.7.4). Catalysed by sulfate adenylyltransferase subunit 1: B446_28700; sulfate adenylyltransferase subunit 2: B446_28705.
2. Adenylyl sulfate <=> 3'-Phosphoadenylyl sulfate. ATP + Adenylyl sulfate <=> ADP + 3'-Phosphoadenylyl sulfate (R00509, EC 2.7.1.25). Catalysed by adenylylsulfate kinase: B446_28710.
3. 3'-Phosphoadenylyl sulfate <=> Sulfite. Thioredoxin + 3'-Phosphoadenylyl sulfate <=> Thioredoxin disulfide + Sulfite + Adenosine 3',5'-bisphosphate (R02021, EC 1.8.4.8). Catalysed by phosphoadenosine phosphosulfate reductase: B446_28715.
4. Sulfite <=> Hydrogen sulfide. Hydrogen sulfide + 6 Oxidized ferredoxin + 3 H2O <=> Sulfite + 6 Reduced ferredoxin + 6 H+ (R00859, EC 1.8.7.1). Catalysed by sulfite reductase (ferredoxin): B446_28725.

## UDP-Glc biosynthesis, Glc => UDP-Glc (module M00549, complete in this genome)
1. alpha-D-Glucose <=> alpha-D-Glucose 6-phosphate. Reaction R01786 (B446_05540, B446_11150, B446_17525, B446_29355), as in step 1 of module M00001. Alternatively: Reaction R02189 (B446_23660), as in step 1 of module M00001.
2. alpha-D-Glucose 6-phosphate <=> D-Glucose 1-phosphate. D-Glucose 1-phosphate <=> alpha-D-Glucose 6-phosphate (R00959, EC 5.4.2.2). Catalysed by phosphoglucomutase: B446_03740.
3. D-Glucose 1-phosphate <=> UDP-glucose. UTP + D-Glucose 1-phosphate <=> Diphosphate + UDP-glucose (R00289, EC 2.7.7.9). Catalysed by UTP--glucose-1-phosphate uridylyltransferase: B446_06825, B446_16500.

## Glycine cleavage system (module M00621, complete in this genome)
1. Glycine + Lipoylprotein <=> [Protein]-S8-aminomethyldihydrolipoyllysine + CO2 (R03425, EC 1.4.4.2). Catalysed by glycine cleavage system P protein (glycine dehydrogenase): B446_07100.
2. [Protein]-S8-aminomethyldihydrolipoyllysine + Tetrahydrofolate <=> Dihydrolipoylprotein + 5,10-Methylenetetrahydrofolate + Ammonia (R04125, EC 2.1.2.10). Catalysed by glycine cleavage system T protein (aminomethyltransferase): gcvT (B446_25645).
3. Dihydrolipoylprotein <=> Lipoylprotein. Dihydrolipoylprotein + NAD+ <=> Lipoylprotein + NADH + H+ (R03815, EC 1.8.1.4). Catalysed by dihydrolipoyl dehydrogenase: B446_11425.
4. From the substrate of step 2: Glycine + Tetrahydrofolate <=> Ammonia + 5,10-Methylenetetrahydrofolate. Glycine + Tetrahydrofolate + NAD+ <=> 5,10-Methylenetetrahydrofolate + Ammonia + CO2 + NADH + H+ (R01221, EC 1.4.1.27). Catalysed by glycine cleavage system P protein (glycine dehydrogenase): B446_07100; dihydrolipoyl dehydrogenase: B446_11425; glycine cleavage system T protein (aminomethyltransferase): gcvT; glycine cleavage system H protein: B446_25640.

## Galactose degradation, Leloir pathway, galactose => alpha-D-glucose-1P (module M00632, complete in this genome)
1. D-Galactose <=> alpha-D-Galactose (R10619, EC 5.1.3.3). Catalysed by aldose 1-epimerase: B446_12490, B446_12575, B446_20005.
2. alpha-D-Galactose <=> alpha-D-Galactose 1-phosphate. ATP + alpha-D-Galactose <=> ADP + alpha-D-Galactose 1-phosphate (R01092, EC 2.7.1.6). Catalysed by galactokinase: B446_16270.
3. alpha-D-Galactose 1-phosphate + UDP-glucose <=> UDP-alpha-D-galactose + D-Glucose 1-phosphate. UDP-glucose + alpha-D-Galactose 1-phosphate <=> D-Glucose 1-phosphate + UDP-alpha-D-galactose (R00955, EC 2.7.7.12). Catalysed by UDPglucose--hexose-1-phosphate uridylyltransferase: B446_16280.
4. UDP-alpha-D-galactose <=> UDP-glucose. UDP-glucose <=> UDP-alpha-D-galactose (R00291, EC 5.1.3.2). Catalysed by UDP-glucose 4-epimerase: B446_15545, B446_16275, B446_21005, B446_30790.

## Leucine biosynthesis, 2-oxoisovalerate => 2-oxoisocaproate (module M00432, complete in this genome)
1. 3-Methyl-2-oxobutanoic acid + Acetyl-CoA <=> alpha-Isopropylmalate. alpha-Isopropylmalate + CoA <=> Acetyl-CoA + 3-Methyl-2-oxobutanoic acid + H2O (R01213, EC 2.3.3.13). Catalysed by 2-isopropylmalate synthase: B446_13040, B446_25945.
2. alpha-Isopropylmalate => (2R,3S)-3-Isopropylmalate. alpha-Isopropylmalate <=> 2-Isopropylmaleate + H2O (R03968, EC 4.2.1.33). Catalysed by 3-isopropylmalate/(R)-2-methylmalate dehydratase large subunit: B446_26070; 3-isopropylmalate/(R)-2-methylmalate dehydratase small subunit: leuD (B446_26075). Then: (2R,3S)-3-Isopropylmalate <=> 2-Isopropylmaleate + H2O (R04001, EC 4.2.1.33). Catalysed by 3-isopropylmalate/(R)-2-methylmalate dehydratase large subunit: B446_26070; 3-isopropylmalate/(R)-2-methylmalate dehydratase small subunit: leuD.
3. (2R,3S)-3-Isopropylmalate <=> 4-Methyl-2-oxopentanoate. (2R,3S)-3-Isopropylmalate + NAD+ <=> (2S)-2-Isopropyl-3-oxosuccinate + NADH + H+ (R04426, EC 1.1.1.85). Catalysed by 3-isopropylmalate dehydrogenase: B446_25910. Then: 4-Methyl-2-oxopentanoate + CO2 <=> (2S)-2-Isopropyl-3-oxosuccinate (R01652). Non-enzymatic.

## Lipoic acid biosynthesis, plants and bacteria, octanoyl-ACP => dihydrolipoyl-E2/H (module M00881, complete in this genome)
1. Octanoyl-[acp] <=> [Lipoyl-carrier protein E2]-N6-octanoyl-L-lysine. Octanoyl-[acp] + Lipoyl-carrier protein E2 <=> [Lipoyl-carrier protein E2]-N6-octanoyl-L-lysine + Acyl-carrier protein (R12427, EC 2.3.1.181). Catalysed by lipoyl(octanoyl) transferase: B446_11490.
2. [Lipoyl-carrier protein E2]-N6-octanoyl-L-lysine <=> Enzyme N6-(dihydrolipoyl)lysine. [Lipoyl-carrier protein E2]-N6-octanoyl-L-lysine + [Fe-S] cluster scaffold protein carrying a [4Fe-4S]2+ cluster + 2 S-Adenosyl-L-methionine + 2 Reduced [2Fe-2S] ferredoxin + 8 H+ <=> Enzyme N6-(dihydrolipoyl)lysine + [Fe-S] cluster scaffold protein + 2 Hydrogen sulfide + 4 Fe2+ + 2 L-Methionine + 2 5'-Deoxyadenosine + 2 Oxidized [2Fe-2S] ferredoxin (R12423, EC 2.8.1.8). Catalysed by lipoyl synthase: B446_11495.
3. From the substrate of step 1: Octanoyl-[acp] <=> [Glycine cleavage system H]-N6-octanoyl-L-lysine. Octanoyl-[acp] + Glycine cleavage system H <=> [Glycine cleavage system H]-N6-octanoyl-L-lysine + Acyl-carrier protein (R12428, EC 2.3.1.181). Catalysed by lipoyl(octanoyl) transferase: B446_11490.
4. [Glycine cleavage system H]-N6-octanoyl-L-lysine <=> Dihydrolipoylprotein. [Glycine cleavage system H]-N6-octanoyl-L-lysine + [Fe-S] cluster scaffold protein carrying a [4Fe-4S]2+ cluster + 2 S-Adenosyl-L-methionine + 2 Reduced [2Fe-2S] ferredoxin + 8 H+ <=> Dihydrolipoylprotein + [Fe-S] cluster scaffold protein + 2 Hydrogen sulfide + 4 Fe2+ + 2 L-Methionine + 2 5'-Deoxyadenosine + 2 Oxidized [2Fe-2S] ferredoxin (R12424, EC 2.8.1.8). Catalysed by lipoyl synthase: B446_11495.

## Proline metabolism (module M00972, complete in this genome)
1. L-Ornithine <=> L-Glutamate 5-semialdehyde. L-Ornithine + 2-Oxoglutarate <=> L-Glutamate 5-semialdehyde + L-Glutamate (R00667, EC 2.6.1.13). Catalysed by ornithine--oxo-acid transaminase: B446_06375, B446_30875.
2. L-Glutamate 5-semialdehyde <=> (S)-1-Pyrroline-5-carboxylate. L-Glutamate 5-semialdehyde <=> (S)-1-Pyrroline-5-carboxylate + H2O (R03314). Non-enzymatic.
3. (S)-1-Pyrroline-5-carboxylate <=> L-Proline. L-Proline + NAD+ <=> (S)-1-Pyrroline-5-carboxylate + NADH + H+ (R01248, EC 1.5.1.2). Catalysed by pyrroline-5-carboxylate reductase: B446_20965. Alternatively: L-Proline + NADP+ <=> (S)-1-Pyrroline-5-carboxylate + NADPH + H+ (R01251, EC 1.5.1.2). Catalysed by pyrroline-5-carboxylate reductase: B446_20965.
4. L-Proline <=> (S)-1-Pyrroline-5-carboxylate. L-Proline + Quinone <=> (S)-1-Pyrroline-5-carboxylate + Hydroquinone (R01253, EC 1.5.5.2). Catalysed by proline dehydrogenase: B446_25890.

## Serine biosynthesis, glycerate-3P => serine (module M00020, complete in this genome)
1. 3-Phospho-D-glycerate <=> 3-Phosphonooxypyruvate. 3-Phospho-D-glycerate + NAD+ <=> 3-Phosphonooxypyruvate + NADH + H+ (R01513, EC 1.1.1.95). Catalysed by D-3-phosphoglycerate dehydrogenase / 2-oxoglutarate reductase: B446_25870, B446_27555.
2. 3-Phosphonooxypyruvate <=> O-Phospho-L-serine. O-Phospho-L-serine + 2-Oxoglutarate <=> 3-Phosphonooxypyruvate + L-Glutamate (R04173, EC 2.6.1.52). Catalysed by phosphoserine aminotransferase: B446_17235.
3. O-Phospho-L-serine <=> L-Serine. O-Phospho-L-serine + H2O <=> L-Serine + Orthophosphate (R00582, EC 3.1.3.3). Catalysed by phosphoserine phosphatase: B446_09360.

## Proline biosynthesis, glutamate => proline (module M00015, complete in this genome)
1. L-Glutamate <=> L-Glutamyl 5-phosphate. ATP + L-Glutamate <=> ADP + L-Glutamyl 5-phosphate (R00239, EC 2.7.2.11). Catalysed by glutamate 5-kinase: B446_13620.
2. L-Glutamyl 5-phosphate <=> L-Glutamate 5-semialdehyde. L-Glutamate 5-semialdehyde + Orthophosphate + NADP+ <=> L-Glutamyl 5-phosphate + NADPH + H+ (R03313, EC 1.2.1.41). Catalysed by glutamate-5-semialdehyde dehydrogenase: proA (B446_13610).
3. L-Glutamate 5-semialdehyde <=> (S)-1-Pyrroline-5-carboxylate. L-Glutamate 5-semialdehyde <=> (S)-1-Pyrroline-5-carboxylate + H2O (R03314). Non-enzymatic.
4. (S)-1-Pyrroline-5-carboxylate <=> L-Proline. Reaction R01251 (B446_20965), as in step 3 of module M00972.

## Propanoyl-CoA metabolism, propanoyl-CoA => succinyl-CoA (module M00741, complete in this genome)
1. Propanoyl-CoA <=> (S)-Methylmalonyl-CoA. ATP + Propanoyl-CoA + HCO3- <=> ADP + Orthophosphate + (S)-Methylmalonyl-CoA (R01859, EC 6.4.1.3). Catalysed by acetyl-CoA/propionyl-CoA/long-chain acyl-CoA carboxylase, biotin carboxylase, biotin carboxyl carrier protein: B446_23085; propionyl-CoA/long-chain acyl-CoA carboxylase carboxyl transferase subunit: B446_23110; acyl-CoA carboxylase epsilon subunit: B446_23105.
2. (S)-Methylmalonyl-CoA <=> (R)-Methylmalonyl-CoA. (R)-Methylmalonyl-CoA <=> (S)-Methylmalonyl-CoA (R02765, EC 5.1.99.1). Catalysed by methylmalonyl-CoA/ethylmalonyl-CoA epimerase: B446_25305.
3. (R)-Methylmalonyl-CoA <=> Succinyl-CoA (R00833, EC 5.4.99.2). Catalysed by methylmalonyl-CoA mutase: B446_27670, B446_27675; methylmalonyl-CoA mutase, N-terminal domain: B446_22855.

## Pyruvate oxidation, pyruvate => acetyl-CoA (module M00307, complete in this genome)
1. Pyruvate + Thiamin diphosphate => 2-(alpha-Hydroxyethyl)thiamine diphosphate. Pyruvate + Thiamin diphosphate <=> 2-(alpha-Hydroxyethyl)thiamine diphosphate + CO2 (R00014, EC 1.2.4.1, 2.2.1.6). Catalysed by pyruvate dehydrogenase E1 component: B446_11440, aceE (B446_12400); acetolactate synthase I/II/III large subunit: B446_14600, B446_25855, B446_31430; acetolactate synthase I/III small subunit: ilvH.
2. 2-(alpha-Hydroxyethyl)thiamine diphosphate + Enzyme N6-(lipoyl)lysine <=> [Dihydrolipoyllysine-residue acetyltransferase] S-acetyldihydrolipoyllysine + Thiamin diphosphate (R03270, EC 1.2.4.1). Catalysed by pyruvate dehydrogenase E1 component: B446_11440, aceE.
3. [Dihydrolipoyllysine-residue acetyltransferase] S-acetyldihydrolipoyllysine => Acetyl-CoA + Enzyme N6-(dihydrolipoyl)lysine. Acetyl-CoA + Enzyme N6-(dihydrolipoyl)lysine <=> CoA + [Dihydrolipoyllysine-residue acetyltransferase] S-acetyldihydrolipoyllysine (R02569, EC 2.3.1.12). Catalysed by pyruvate dehydrogenase E2 component (dihydrolipoyllysine-residue acetyltransferase): B446_11430.
- Alternative to steps 1-3: Pyruvate <=> Acetyl-CoA. Pyruvate + CoA + NAD+ <=> Acetyl-CoA + CO2 + NADH + H+ (R00209, EC 1.2.1.104). Catalysed by pyruvate dehydrogenase E1 component: B446_11440, aceE; dihydrolipoyl dehydrogenase: B446_11425; pyruvate dehydrogenase E2 component (dihydrolipoyllysine-residue acetyltransferase): B446_11430. Alternatively: 2 Reduced ferredoxin + Acetyl-CoA + CO2 + 2 H+ <=> 2 Oxidized ferredoxin + Pyruvate + CoA (R01196, EC 1.2.7.11). Catalysed by 2-oxoglutarate/2-oxoacid ferredoxin oxidoreductase subunit alpha: B446_21650; 2-oxoglutarate/2-oxoacid ferredoxin oxidoreductase subunit beta: B446_21645.
4. Enzyme N6-(dihydrolipoyl)lysine <=> Enzyme N6-(lipoyl)lysine. Reaction R07618 (B446_11425), as in step 6 of module M00009.

## Phosphatidylethanolamine (PE) biosynthesis, PA => PS => PE (module M00093, complete in this genome)
1. Phosphatidate <=> CDP-diacylglycerol. CTP + Phosphatidate <=> Diphosphate + CDP-diacylglycerol (R01799, EC 2.7.7.41). Catalysed by phosphatidate cytidylyltransferase: B446_26405.
2. CDP-diacylglycerol <=> Phosphatidylserine. CDP-diacylglycerol + L-Serine <=> CMP + Phosphatidylserine (R01800, EC 2.7.8.8). Catalysed by CDP-diacylglycerol---serine O-phosphatidyltransferase: B446_29740.
3. Phosphatidylserine <=> Phosphatidylethanolamine. Phosphatidylserine <=> Phosphatidylethanolamine + CO2 (R02055, EC 4.1.1.65). Catalysed by phosphatidylserine decarboxylase: B446_29745.

## GDP-Man biosynthesis, Fru-6P => GDP-Man (module M01000, complete in this genome)
1. D-Fructose 6-phosphate <=> D-Mannose 6-phosphate. D-Mannose 6-phosphate <=> D-Fructose 6-phosphate (R00772, EC 5.3.1.8). Catalysed by mannose-6-phosphate isomerase: B446_15710.
2. D-Mannose 6-phosphate <=> D-Mannose 1-phosphate (R01818, EC 5.4.2.8). Catalysed by phosphomannomutase: manB (B446_15725), B446_23060; mannose-1-phosphate guanylyltransferase / phosphomannomutase: B446_07150.
3. D-Mannose 1-phosphate <=> GDP-mannose. GTP + D-Mannose 1-phosphate <=> Diphosphate + GDP-mannose (R00885, EC 2.7.7.13). Catalysed by mannose-1-phosphate guanylyltransferase: B446_15780; mannose-1-phosphate guanylyltransferase / phosphomannomutase: B446_07150.

## Cysteine biosynthesis, homocysteine + serine => cysteine (module M00338, complete in this genome)
1. L-Serine + L-Homocysteine <=> L-Cystathionine. L-Serine + L-Homocysteine <=> L-Cystathionine + H2O (R01290, EC 4.2.1.22). Catalysed by cystathionine beta-synthase: B446_16000.
2. L-Cystathionine <=> L-Cysteine. L-Cystathionine + H2O <=> L-Cysteine + Ammonia + 2-Oxobutanoate (R01001, EC 4.4.1.1). Catalysed by cystathionine gamma-lyase: B446_18955.

## Phosphate acetyltransferase-acetate kinase pathway, acetyl-CoA => acetate (module M00579, complete in this genome)
1. Acetyl-CoA <=> Acetyl phosphate. Acetyl-CoA + Orthophosphate <=> CoA + Acetyl phosphate (R00230, EC 2.3.1.8). Catalysed by phosphate acetyltransferase: B446_25425.
2. Acetyl phosphate <=> Acetate. ATP + Acetate <=> ADP + Acetyl phosphate (R00315, EC 2.7.2.1). Catalysed by acetate kinase: B446_25420.

## Cobalamin biosynthesis, anaerobic, uroporphyrinogen III => sirohydrochlorin => cobyrinate a,c-diamide (module M00924, partly present)
1. Uroporphyrinogen III <=> Precorrin 2. Reaction R03194 (B446_07995, B446_21050), as in step 6 of module M00846.
2. Precorrin 2 <=> Sirohydrochlorin. Reaction R03947 (B446_07995), as in step 7 of module M00846.
3. Sirohydrochlorin <=> Cobalt-sirohydrochlorin. Sirohydrochlorin + Cobalt ion <=> Cobalt-sirohydrochlorin + 2 H+ (R05807, EC 4.99.1.3). Catalysed by sirohydrochlorin cobaltochelatase: B446_09660.
4. Cobalt-sirohydrochlorin <=> Cobalt-factor III. Cobalt-sirohydrochlorin + S-Adenosyl-L-methionine <=> Cobalt-factor III + S-Adenosyl-L-homocysteine (R05808, EC 2.1.1.151). Catalysed by precorrin-2/cobalt-factor-2 C20-methyltransferase: B446_09630.
5. Cobalt-factor III <=> Cobalt-precorrin 4. S-Adenosyl-L-methionine + Cobalt-factor III + Reduced acceptor <=> S-Adenosyl-L-homocysteine + Cobalt-precorrin 4 + Acceptor (R11580, EC 2.1.1.272). Catalysed by cobalt-precorrin 5A hydrolase / cobalt-factor III methyltransferase / precorrin-3B C17-methyltransferase: B446_09650.
6. Cobalt-precorrin 4 <=> Cobalt-precorrin 5A. Cobalt-precorrin 4 + S-Adenosyl-L-methionine <=> Cobalt-precorrin 5A + S-Adenosyl-L-homocysteine (R05810, EC 2.1.1.271). Catalysed by precorrin-4/cobalt-precorrin-4 C11-methyltransferase: B446_09640.
7. Cobalt-precorrin 5A <=> Cobalt-precorrin 5B. Cobalt-precorrin 5A + H2O <=> Cobalt-precorrin 5B + Acetaldehyde (R07772, EC 3.7.1.12). Catalysed by cobalt-precorrin 5A hydrolase / cobalt-factor III methyltransferase / precorrin-3B C17-methyltransferase: B446_09650.
8. Cobalt-precorrin 5B <=> Cobalt-precorrin 6. Reaction R07773.
9. Cobalt-precorrin 6 <=> Cobalt-dihydro-precorrin 6. Cobalt-precorrin 6 + NADH + H+ <=> Cobalt-dihydro-precorrin 6 + NAD+ (R05812, EC 1.3.1.106). Catalysed by precorrin-6A/cobalt-precorrin-6A reductase: B446_31060.
10. Cobalt-dihydro-precorrin 6 <=> Cobalt-precorrin 7. Cobalt-dihydro-precorrin 6 + S-Adenosyl-L-methionine <=> Cobalt-precorrin 7 + S-Adenosyl-L-homocysteine + CO2 (R07774, EC 2.1.1.196). Catalysed by precorrin-6B C5,15-methyltransferase / cobalt-precorrin-6B C5,C15-methyltransferase: B446_08005, B446_09645.
11. Cobalt-precorrin 7 <=> Cobalt-precorrin 8. Cobalt-precorrin 7 + S-Adenosyl-L-methionine <=> Cobalt-precorrin 8 + S-Adenosyl-L-homocysteine (R07775, EC 2.1.1.289). Catalysed by precorrin-6B C5,15-methyltransferase / cobalt-precorrin-6B C5,C15-methyltransferase: B446_08005, B446_09645.
12. Cobalt-precorrin 8 <=> Cobyrinate (R05814, EC 5.4.99.60). Catalysed by precorrin-8X/cobalt-precorrin-8 methylmutase: B446_09655.
13. Cobyrinate <=> Cob(II)yrinate a,c diamide. Cobyrinate + 2 L-Glutamine + 2 ATP + 2 H2O <=> Cob(II)yrinate a,c diamide + 2 L-Glutamate + 2 ADP + 2 Orthophosphate (R05815, EC 6.3.5.11). Catalysed by cobyrinic acid a,c-diamide synthase: B446_09625.

## Reductive citrate cycle (Arnon-Buchanan cycle) (module M00173, partly present)
1. Acetyl-CoA <=> Pyruvate. Reaction R01196 (B446_21650, B446_21645), as in the alternative to steps 1-3 of module M00307.
2. Pyruvate <=> Phosphoenolpyruvate. ATP + Pyruvate + Orthophosphate <=> AMP + Phosphoenolpyruvate + Diphosphate (R00206, EC 2.7.9.1). Catalysed by pyruvate, orthophosphate dikinase: B446_12800.
3. Phosphoenolpyruvate <=> Oxaloacetate. Orthophosphate + Oxaloacetate <=> H2O + Phosphoenolpyruvate + CO2 (R00345, EC 4.1.1.31). Catalysed by phosphoenolpyruvate carboxylase: B446_16225.
4. Oxaloacetate <=> (S)-Malate. Reaction R00342 (B446_22630), as in step 10 of module M00009.
5. (S)-Malate <=> Fumarate. Reaction R01082 (B446_23610, fumC), as in step 9 of module M00009.
6. Fumarate <=> Succinate. Reaction R02164 (sdhA1, sdhA2, sdhA3, sdhB, B446_23945, B446_31950, B446_22790, B446_31940, B446_22785), as in step 8 of module M00009.
7. Succinate <=> Succinyl-CoA. Reaction R00405 (B446_22580, sucC), as in step 7 of module M00009.
8. Succinyl-CoA <=> 2-Oxoglutarate. Reaction R01197 (B446_21650, B446_21645), as in the alternative to steps 4-5 of module M00009.
9. 2-Oxoglutarate <=> Isocitrate. Reaction R00267 (B446_31275), as in step 3 of module M00009.
10. Isocitrate <=> cis-Aconitate. Reaction R01900 (B446_28170), as in step 2 of module M00009.
11. cis-Aconitate <=> Citrate. Reaction R01325 (B446_28170), as in step 2 of module M00009.
12. Citrate <=> (3S)-Citryl-CoA. Reaction R01322.
13. (3S)-Citryl-CoA <=> Oxaloacetate + Acetyl-CoA. Reaction R00354.

## Tetrahydrofolate biosynthesis, GTP => THF (module M00126, partly present)
1. GTP <=> Formamidopyrimidine nucleoside triphosphate. GTP + H2O <=> Formamidopyrimidine nucleoside triphosphate (R00428, EC 3.5.4.16). Catalysed by GTP cyclohydrolase IA: folE (B446_20700).
2. Formamidopyrimidine nucleoside triphosphate <=> 2,5-Diaminopyrimidine nucleoside triphosphate. Formamidopyrimidine nucleoside triphosphate + H2O <=> 2,5-Diaminopyrimidine nucleoside triphosphate + Formate (R05046, EC 3.5.4.16). Catalysed by GTP cyclohydrolase IA: folE.
3. 2,5-Diaminopyrimidine nucleoside triphosphate <=> 2,5-Diamino-6-(5'-triphosphoryl-3',4'-trihydroxy-2'-oxopentyl)-amino-4-oxopyrimidine (R05048, EC 3.5.4.16). Catalysed by GTP cyclohydrolase IA: folE.
4. 2,5-Diamino-6-(5'-triphosphoryl-3',4'-trihydroxy-2'-oxopentyl)-amino-4-oxopyrimidine <=> 7,8-Dihydroneopterin 3'-triphosphate. 7,8-Dihydroneopterin 3'-triphosphate + H2O <=> 2,5-Diamino-6-(5'-triphosphoryl-3',4'-trihydroxy-2'-oxopentyl)-amino-4-oxopyrimidine (R04639, EC 3.5.4.16). Catalysed by GTP cyclohydrolase IA: folE.
5. 7,8-Dihydroneopterin 3'-triphosphate <=> Dihydroneopterin phosphate. Reaction R04638.
6. Dihydroneopterin phosphate <=> 7,8-Dihydroneopterin. Reaction R04621.
- Alternative to steps 5-6: 7,8-Dihydroneopterin 3'-triphosphate <=> 7,8-Dihydroneopterin. 7,8-Dihydroneopterin 3'-triphosphate + 3 H2O <=> 7,8-Dihydroneopterin + 3 Orthophosphate (R04620, EC 3.1.3.1). Catalysed by alkaline phosphatase D: B446_06640, B446_10845.
7. 7,8-Dihydroneopterin <=> 6-(Hydroxymethyl)-7,8-dihydropterin. 7,8-Dihydroneopterin <=> Glycolaldehyde + 6-(Hydroxymethyl)-7,8-dihydropterin (R03504, EC 4.1.2.25). Catalysed by 7,8-dihydroneopterin aldolase/epimerase/oxygenase: B446_20715.
8. 6-(Hydroxymethyl)-7,8-dihydropterin <=> 6-Hydroxymethyl-7,8-dihydropterin diphosphate. ATP + 6-(Hydroxymethyl)-7,8-dihydropterin <=> AMP + 6-Hydroxymethyl-7,8-dihydropterin diphosphate (R03503, EC 2.7.6.3). Catalysed by 2-amino-4-hydroxy-6-hydroxymethyldihydropteridine diphosphokinase: B446_20710.
9. From the product of step 7: 6-(Hydroxymethyl)-7,8-dihydropterin <=> Dihydropteroate. 6-(Hydroxymethyl)-7,8-dihydropterin + 4-Aminobenzoate <=> Dihydropteroate + H2O (R03066, EC 2.5.1.15). Catalysed by dihydropteroate synthase: B446_20725.
10. From the product of step 8: 6-Hydroxymethyl-7,8-dihydropterin diphosphate <=> Dihydropteroate. 6-Hydroxymethyl-7,8-dihydropterin diphosphate + 4-Aminobenzoate <=> Diphosphate + Dihydropteroate (R03067, EC 2.5.1.15). Catalysed by dihydropteroate synthase: B446_20725.
11. Dihydropteroate <=> Dihydrofolate. ATP + Dihydropteroate + L-Glutamate <=> ADP + Orthophosphate + Dihydrofolate (R02237, EC 6.3.2.12, 6.3.2.17). Catalysed by dihydrofolate synthase / folylpolyglutamate synthase: B446_13850.
12. Dihydrofolate <=> Tetrahydrofolate. Reaction R00936 or R00939.

## Cobalamin biosynthesis, aerobic, uroporphyrinogen III => precorrin 2 => cobyrinate a,c-diamide (module M00925, partly present)
1. Uroporphyrinogen III <=> Precorrin 2. Reaction R03194 (B446_07995, B446_21050), as in step 6 of module M00846.
2. Precorrin 2 <=> Precorrin 3A. S-Adenosyl-L-methionine + Precorrin 2 <=> S-Adenosyl-L-homocysteine + Precorrin 3A + H+ (R03948, EC 2.1.1.130). Catalysed by precorrin-2/cobalt-factor-2 C20-methyltransferase: B446_09630.
3. Precorrin 3A <=> Precorrin 3B. Reaction R05217.
4. Precorrin 3B <=> Precorrin 4. S-Adenosyl-L-methionine + Precorrin 3B <=> S-Adenosyl-L-homocysteine + Precorrin 4 (R05180, EC 2.1.1.131). Catalysed by cobalt-precorrin 5A hydrolase / cobalt-factor III methyltransferase / precorrin-3B C17-methyltransferase: B446_09650.
5. Precorrin 4 <=> Precorrin 5. S-Adenosyl-L-methionine + Precorrin 4 <=> S-Adenosyl-L-homocysteine + Precorrin 5 (R05181, EC 2.1.1.133). Catalysed by precorrin-4/cobalt-precorrin-4 C11-methyltransferase: B446_09640.
6. Precorrin 5 <=> Precorrin 6X. Precorrin 6X + Acetate + S-Adenosyl-L-homocysteine <=> Precorrin 5 + S-Adenosyl-L-methionine + H2O (R05219, EC 2.1.1.152). Catalysed by precorrin-6A synthase: B446_31065.
7. Precorrin 6X <=> Precorrin 6Y. Precorrin 6Y + NADP+ <=> Precorrin 6X + NADPH + H+ (R05150, EC 1.3.1.54). Catalysed by precorrin-6A/cobalt-precorrin-6A reductase: B446_31060.
8. Precorrin 6Y <=> Precorrin 8X. 2 S-Adenosyl-L-methionine + Precorrin 6Y <=> 2 S-Adenosyl-L-homocysteine + Precorrin 8X + CO2 (R05149, EC 2.1.1.132). Catalysed by precorrin-6B C5,15-methyltransferase / cobalt-precorrin-6B C5,C15-methyltransferase: B446_08005, B446_09645.
9. Precorrin 8X <=> Hydrogenobyrinate (R05177, EC 5.4.99.61). Catalysed by precorrin-8X/cobalt-precorrin-8 methylmutase: B446_09655.
10. Hydrogenobyrinate <=> Hydrogenobyrinate a,c diamide. Hydrogenobyrinate + 2 L-Glutamine + 2 ATP + 2 H2O <=> Hydrogenobyrinate a,c diamide + 2 Orthophosphate + 2 L-Glutamate + 2 ADP (R05224, EC 6.3.5.9). Catalysed by cobyrinic acid a,c-diamide synthase: B446_09625.
11. Hydrogenobyrinate a,c diamide <=> Cob(II)yrinate a,c diamide. Hydrogenobyrinate a,c diamide + Cobalt ion + ATP + H2O <=> Cob(II)yrinate a,c diamide + Orthophosphate + ADP + H+ (R05227, EC 6.6.1.2). Catalysed by cobaltochelatase CobN: cobN (B446_09610).

## Heme biosynthesis, plants and bacteria, glutamate => heme (module M00121, partly present)
1. L-Glutamate <=> L-Glutamyl-tRNA(Glu). tRNA(Glu) + L-Glutamate + ATP <=> L-Glutamyl-tRNA(Glu) + Diphosphate + AMP (R05578, EC 6.1.1.17). Catalysed by glutamyl-tRNA synthetase: gltX (B446_26055).
2. L-Glutamyl-tRNA(Glu) <=> (S)-4-Amino-5-oxopentanoate. Reaction R04109 (hemA), as in step 1 of module M00926.
3. (S)-4-Amino-5-oxopentanoate <=> 5-Aminolevulinate. Reaction R02272 (B446_03930, B446_21275), as in step 2 of module M00926.
4. 5-Aminolevulinate <=> Porphobilinogen. Reaction R00036 (B446_21060), as in step 3 of module M00926.
5. Porphobilinogen <=> Hydroxymethylbilane. Reaction R00084 (B446_04085, hemC), as in step 4 of module M00926.
6. Hydroxymethylbilane <=> Uroporphyrinogen III. Reaction R03165 (B446_15420, B446_21050), as in step 5 of module M00926.
7. Uroporphyrinogen III <=> Coproporphyrinogen III. Reaction R03197 (hemE), as in step 6 of module M00926.
8. Coproporphyrinogen III <=> Protoporphyrinogen IX. Reaction R03220 or R06895.
9. Protoporphyrinogen IX <=> Protoporphyrin. Protoporphyrinogen IX + 3 Oxygen <=> Protoporphyrin + 3 Hydrogen peroxide (R03222, EC 1.3.3.4). Catalysed by protoporphyrinogen/coproporphyrinogen III oxidase: B446_28300.
10. Protoporphyrin <=> Heme. Protoporphyrin + Fe2+ <=> Heme + 2 H+ (R00310, EC 4.98.1.1). Catalysed by protoporphyrin/coproporphyrin ferrochelatase: hemH.

## Lysine degradation, bacteria, L-lysine => glutarate => succinate/acetyl-CoA (module M00957, partly present)
1. L-Lysine <=> 5-Aminopentanamide. L-Lysine + Oxygen <=> 5-Aminopentanamide + CO2 + H2O (R00449, EC 1.13.12.2). Catalysed by lysine 2-monooxygenase: B446_07515.
2. 5-Aminopentanamide <=> 5-Aminopentanoate. 5-Aminopentanamide + H2O <=> 5-Aminopentanoate + Ammonia (R02273, EC 3.5.1.30). Catalysed by 5-aminopentanamidase: B446_07520.
3. 5-Aminopentanoate <=> 5-Oxopentanoate. 5-Aminopentanoate + 2-Oxoglutarate <=> 5-Oxopentanoate + L-Glutamate (R02274, EC 2.6.1.48). Catalysed by 4-aminobutyrate aminotransferase / (S)-3-amino-2-methylpropionate transaminase / 5-aminovalerate transaminase: B446_26610.
4. 5-Oxopentanoate <=> Glutarate. 5-Oxopentanoate + NAD+ + H2O <=> Glutarate + NADH + H+ (R02401, EC 1.2.1.20). Catalysed by succinate-semialdehyde dehydrogenase / glutarate-semialdehyde dehydrogenase: gabD1, gabD2, B446_31585.
5. Glutarate + 2-Oxoglutarate <=> (S)-2-Hydroxyglutarate + Succinate. Reaction R12216.
6. (S)-2-Hydroxyglutarate <=> 2-Oxoglutarate. (S)-2-Hydroxyglutarate + Quinone <=> 2-Oxoglutarate + Hydroquinone (R12217, EC 1.1.5.13). Catalysed by (S)-2-hydroxyglutarate dehydrogenase: B446_18235.
7. From the product of step 4: Glutarate <=> Glutaryl-CoA. Reaction R13035.
8. Glutaryl-CoA <=> Crotonoyl-CoA. Glutaryl-CoA + Electron-transferring flavoprotein <=> Crotonoyl-CoA + Reduced electron-transferring flavoprotein + CO2 (R02488, EC 1.3.8.6). Catalysed by glutaryl-CoA dehydrogenase: B446_09070.
9. Crotonoyl-CoA <=> (S)-3-Hydroxybutanoyl-CoA. Reaction R03026 (B446_25590, B446_30710), as in step 26 of module M00087.
10. (S)-3-Hydroxybutanoyl-CoA <=> Acetoacetyl-CoA. Reaction R01975 (B446_30710), as in step 27 of module M00087.
